AGORA2 Escherichia coli KTE54: Phenylpropanoid biosynthesis
Organism: Escherichia coli KTE54
4 reactions and 2 genes.

1. Coniferyl aldehyde:NADP oxidoreductase (CALDHOR)
   Coniferaldehyde + H2O + NADP+ <=> Ferulate + 2 H+ + NADPH  (cytosol)
   Genes: WP_001299679.1 or A1SG_RS09725

2. Coniferyl aldehyde:NAD oxidoreductase (CALDOR)
   Coniferaldehyde + H2O + NAD+ <=> Ferulate + 2 H+ + NADH  (cytosol)
   Genes: A1SG_RS09725 or WP_001299679.1

3. sinapoyl aldehyde:NADP oxidoreductase (SALDOR)
   H2O + NADP+ + Sinapaldehyde <=> 2 H+ + NADPH + Sinapate  (cytosol)
   Genes: A1SG_RS09725 or WP_001299679.1

4. sinapoyl aldehyde:NAD oxidoreductase (SPLALDOR)
   H2O + NAD+ + Sinapaldehyde <=> 2 H+ + NADH + Sinapate  (cytosol)
   Genes: WP_001299679.1 or A1SG_RS09725

Genes: WP_001299679.1, A1SG_RS09725